Achromobacter xylosoxidans GCA_001299155.1 (cristalzucsd/Achromobacter_xylosoxidans): Alternate Carbon Metabolism
Organism: Achromobacter xylosoxidans
168 reactions and 151 genes.
The model file names no subsystems; reactions are grouped by the subsystem or pathway that their identifiers have in BiGG, VMH, KEGG or MetaCyc, so a group may be only a fragment of its pathway.

1. Phosphopentomutase, EC 5.4.2.7, 5.4.2.2
   Alpha-D-Ribose 1-phosphate <=> Alpha-D-Ribose 5-phosphate  (cytoplasm)
   Genes: G_CUJ30102__46__1 [CUJ30102.1] or G_CUI36808__46__1 [CUI36808.1]

2. Ribose 5-phosphate phosphatase
   Alpha-D-Ribose 5-phosphate + H2O => D-Ribose + Phosphate  (cytoplasm)
   Genes: G_CUI71687__46__1 [CUI71687.1]

3. Ribokinase, EC 2.7.1.15
   D-Ribose + ATP => Alpha-D-Ribose 5-phosphate + H+ + ADP  (cytoplasm)
   Genes: G_CUI68323__46__1 [CUI68323.1]

4. Arabinose-5-phosphate isomerase, EC 5.3.1.13
   D-Ribulose 5-phosphate <=> D-Arabinose 5-phosphate  (cytoplasm)
   Genes: G_CUI99484__46__1 [CUI99484.1]

5. Aldehyde dehydrogenase (acetaldehyde, NADP), EC 1.2.1.4, 1.2.1.-, 1.2.1.5
   NADP+ + H2O + Acetaldehyde => Acetate + 2 H+ + NADPH  (cytoplasm)
   Genes: G_CUJ20208__46__1 [CUJ20208.1] or G_CUI38238__46__1 [CUI38238.1] or G_CUI83212__46__1 [CUI83212.1] or G_CUI25877__46__1 [CUI25877.1]

6. L-rhamnose isomerase, EC 5.3.1.14
   L-Rhamnose <=> L-Rhamnulose  (cytoplasm)

7. Rhamnulokinase, EC 2.7.1.5
   ATP + L-Rhamnulose => H+ + ADP + L-Rhamnulose 1-phosphate  (cytoplasm)

8. Rhamnulose-1-phosphate aldolase, EC 4.1.2.19
   L-Rhamnulose 1-phosphate <=> Dihydroxyacetone phosphate + L-Lactaldehyde  (cytoplasm)
   Genes: G_CUJ34879__46__1 [CUJ34879.1]

9. Tagatose-bisphosphate aldolase, EC 4.1.2.40
   D-Tagatose 1,6-biphosphate <=> Dihydroxyacetone phosphate + Glyceraldehyde 3-phosphate  (cytoplasm)
   Genes: G_CUI46908__46__1 [CUI46908.1]

10. Glycerol-3-phosphate dehydrogenase (NADP), EC 1.1.1.94
   Glycerol 3-phosphate + NADP+ <=> Dihydroxyacetone phosphate + H+ + NADPH  (cytoplasm)
   Genes: G_CUI98589__46__1 [CUI98589.1]

11. Alkaline phosphatase, EC 3.1.3.2, 3.1.3.1
   Dihydroxyacetone phosphate + H2O => Phosphate + Dihydroxyacetone  (cytoplasm)
   Genes: G_CUJ67305__46__1 [CUJ67305.1]

12. Dihydroxyacetone phosphotransferase, EC 2.7.1.121
   Phosphoenolpyruvate + Dihydroxyacetone => Dihydroxyacetone phosphate + Pyruvate  (cytoplasm)
   Genes: G_CUJ47849__46__1 [CUJ47849.1]

13. L-fuculose 1-phosphate aldolase, EC 4.1.2.17
   L-Fuculose 1-phosphate <=> Dihydroxyacetone phosphate + L-Lactaldehyde  (cytoplasm)
   Genes: G_CUI97982__46__1 [CUI97982.1]

14. Lacaldehyde reductase (S-propane-1,2-diol forming), EC 1.1.1.77
   H+ + L-Lactaldehyde + NADH <=> NAD+ + (S)-Propane-1,2-diol  (cytoplasm)
   Genes: G_CUI25877__46__1 [CUI25877.1]

15. Lactaldehyde dehydrogenase, EC 1.2.1.22
   NAD+ + L-Lactaldehyde + H2O => 2 H+ + L-Lactate + NADH  (cytoplasm)
   Genes: G_CUJ55420__46__1 [CUJ55420.1] or G_CUJ17986__46__1 [CUJ17986.1] or G_CUJ17986__46__1 [CUJ17986.1] or G_CUJ17986__46__1 [CUJ17986.1] or G_CUI57754__46__1 [CUI57754.1] or G_CUJ48272__46__1 [CUJ48272.1] or G_CUI33898__46__1 [CUI33898.1] or G_CUI25886__46__1 [CUI25886.1]

16. 2-keto-3-deoxy-L-rhamnonate aldolase
   2-dehydro-3-deoxy-L-rhamnonate <=> L-Lactaldehyde + Pyruvate  (cytoplasm)
   Genes: G_CUJ12409__46__1 [CUJ12409.1]

17. Lacaldehyde reductase (S-propane-1,2-diol forming)
   H+ + L-Lactaldehyde + NADPH => NADP+ + (S)-Propane-1,2-diol  (cytoplasm)
   Genes: G_CUI47506__46__1 [CUI47506.1] or G_CUI84103__46__1 [CUI84103.1]

18. Methylisocitrate lyase, EC 4.1.3.30
   Methylisocitrate <=> Succinate + Pyruvate  (cytoplasm)
   Genes: G_CUI59778__46__1 [CUI59778.1] or G_CUI59778__46__1 [CUI59778.1]

19. 2-dehydro-3-deoxy-D-arabinonate Aldolase
   2-dehydro-3-deoxy-D-arabinonate <=> Pyruvate + Glycolaldehyde  (cytoplasm)
   Genes: G_CUJ54444__46__1 [CUJ54444.1]

20. 2-dehydro-3-deoxy-6-phosphogalactonate aldolase, EC 4.1.2.21, 4.1.2.55
   2-Dehydro-3-deoxy-D-galactonate 6-phosphate <=> Glyceraldehyde 3-phosphate + Pyruvate  (cytoplasm)
   Genes: G_CUI33677__46__1 [CUI33677.1]

21. Glyceraldehyde-3-phosphate phosphatase
   Glyceraldehyde 3-phosphate + H2O => D-Glyceraldehyde + Phosphate  (cytoplasm)
   Genes: G_CUI71687__46__1 [CUI71687.1]

22. Alcohol dehydrogenase (glycerol), EC 1.1.1.72, 1.1.1.21
   D-Glyceraldehyde + H+ + NADH <=> NAD+ + Glycerol  (cytoplasm)
   Genes: G_CUI47506__46__1 [CUI47506.1]

23. Glycerol kinase, EC 2.7.1.30
   ATP + Glycerol => H+ + Glycerol 3-phosphate + ADP  (cytoplasm)
   Genes: G_CUJ24870__46__1 [CUJ24870.1] or G_CUJ08352__46__1 [CUJ08352.1]

24. Glycerol-3-phosphatase, EC 3.1.3.2, 3.1.3.21
   Glycerol 3-phosphate + H2O => Phosphate + Glycerol  (cytoplasm)
   Genes: G_CUJ67305__46__1 [CUJ67305.1]

25. Glycerol dehydrogenase, EC 1.1.1.6
   NAD+ + Glycerol => H+ + Dihydroxyacetone + NADH  (cytoplasm)
   Genes: G_CUJ31797__46__1 [CUJ31797.1]

26. Propanoyl-CoA: succinate CoA-transferase, EC 2.8.3.1
   Propanoyl-CoA + Succinate => Propionate (n-C3:0) + Succinyl-CoA  (cytoplasm)
   Genes: G_CUI49632__46__1 [CUI49632.1]

27. Acetate-CoA ligase (ADP-forming), EC 6.2.1.13
   ATP + Propionate (n-C3:0) + CoA => ADP + Phosphate + Propanoyl-CoA  (cytoplasm)
   Genes: G_CUI60435__46__1 [CUI60435.1] or G_CUI60476__46__1 [CUI60476.1]

28. Phosphate acetyltransferase, EC 2.3.1.8, 2.3.1.222
   Phosphate + Propanoyl-CoA => Propanoyl phosphate + CoA  (cytoplasm)
   Genes: G_CUI73579__46__1 [CUI73579.1] or G_CUI46170__46__1 [CUI46170.1]

29. Propionate kinase, EC 2.7.2.15
   Propanoyl phosphate + ADP <=> ATP + Propionate (n-C3:0)  (cytoplasm)
   Genes: G_CUI46149__46__1 [CUI46149.1]

30. Propanoyl-CoA:NADP+ 2-oxidoreductase, EC 1.3.1.-, 1.3.1.84
   Propanoyl-CoA + NADP+ <=> H+ + NADPH + Propenoyl-CoA  (cytoplasm)
   Genes: G_CUI47506__46__1 [CUI47506.1]

31. 2-methylcitrate synthase, EC 2.3.3.5
   Propanoyl-CoA + H2O + Oxaloacetate => H+ + 2-Methylcitrate + CoA  (cytoplasm)
   Genes: G_CUI59793__46__1 [CUI59793.1]

32. 2-methylcitrate dehydratase, EC 4.2.1.79
   2-Methylcitrate => Cis-2-Methylaconitate + H2O  (cytoplasm)
   Genes: G_CUI59808__46__1 [CUI59808.1]

33. 2-methylisocitrate dehydratase, EC 4.2.1.99
   Cis-2-Methylaconitate + H2O <=> Methylisocitrate  (cytoplasm)
   Genes: G_CUI59808__46__1 [CUI59808.1] or G_CUI34965__46__1 [CUI34965.1] or G_CUI34965__46__1 [CUI34965.1]

34. D-mannonate hydrolyase, EC 4.2.1.8
   D-Mannonate => 2-Dehydro-3-deoxy-D-gluconate + H2O  (cytoplasm)
   Genes: G_CUJ23793__46__1 [CUJ23793.1]

35. 2-dehydro-3-deoxygluconokinase, EC 2.7.1.45, 2.7.1.178
   2-Dehydro-3-deoxy-D-gluconate + ATP => H+ + ADP + 2-Dehydro-3-deoxy-D-gluconate 6-phosphate  (cytoplasm)
   Genes: G_CUI67157__46__1 [CUI67157.1]

36. Phosphomannomutase, EC 5.4.2.8
   D-Mannose 1-phosphate <=> D-Mannose 6-phosphate  (cytoplasm)
   Genes: G_CUJ30102__46__1 [CUJ30102.1] or G_CUI36808__46__1 [CUI36808.1]

37. Mannose-6-phosphate isomerase, EC 5.3.1.8
   D-Mannose 6-phosphate <=> D-Fructose 6-phosphate  (cytoplasm)
   Genes: G_CUJ46729__46__1 [CUJ46729.1] or G_CUJ29974__46__1 [CUJ29974.1]

38. Sorbitol-6-phosphate dehydrogenase, EC 1.1.1.140
   NAD+ + D-Sorbitol 6-phosphate <=> H+ + D-Fructose 6-phosphate + NADH  (cytoplasm)
   Genes: G_CUJ31744__46__1 [CUJ31744.1]

39. Allulose 6-phosphate epimerase, EC 5.1.3.-
   Allulose 6-phosphate <=> D-Fructose 6-phosphate  (cytoplasm)
   Genes: G_CUJ18285__46__1 [CUJ18285.1]

40. D-fructose 6-phosphate phosphatase
   H2O + D-Fructose 6-phosphate => D-Fructose + Phosphate  (cytoplasm)
   Genes: G_CUI71687__46__1 [CUI71687.1]

41. Xylose isomerase, EC 5.3.1.5
   D-Glucose <=> D-Fructose  (cytoplasm)

42. Hexokinase (D-fructose:ATP), EC 2.7.1.1, 2.7.1.4
   D-Fructose + ATP => H+ + ADP + D-Fructose 6-phosphate  (cytoplasm)

43. Mannose 6-phosphate phosphatase
   H2O + D-Mannose 6-phosphate => Phosphate + D-Mannose  (cytoplasm)
   Genes: G_CUI71687__46__1 [CUI71687.1]

44. UDPglucose 4-epimerase, EC 5.1.3.2
   UDPglucose <=> UDPgalactose  (cytoplasm)
   Genes: G_CUJ30232__46__1 [CUJ30232.1] or G_CUI36989__46__1 [CUI36989.1] or G_CUI33909__46__1 [CUI33909.1]

45. Phosphoglycolate phosphatase, EC 3.1.3.18
   2-Phosphoglycolate + H2O => Glycolate + Phosphate  (cytoplasm)
   Genes: G_CUJ18266__46__1 [CUJ18266.1]

46. Glycolate oxidase
   Glycolate + 2-Demethylmenaquinone 8 => Glyoxylate + 2-Demethylmenaquinol 8  (cytoplasm)
   Genes: G_CUI55298__46__1 [CUI55298.1] and G_CUI55334__46__1 [CUI55334.1] and G_CUI55314__46__1 [CUI55314.1]

47. Glycolate oxidase
   Glycolate + Ubiquinone-8 => Glyoxylate + Ubiquinol-8  (cytoplasm)
   Genes: G_CUI55298__46__1 [CUI55298.1] and G_CUI55334__46__1 [CUI55334.1] and G_CUI55314__46__1 [CUI55314.1]

48. Adenosine hydrolase, EC 3.2.2.8, 3.2.2.7, 3.2.2.1
   Adenosine + H2O => D-Ribose + Adenine  (cytoplasm)
   Genes: G_CUJ66005__46__1 [CUJ66005.1]

49. Phosphoglucomutase, EC 5.4.2.2, 5.4.2.8, 5.4.2.5
   D-Glucose 1-phosphate <=> D-Glucose 6-phosphate  (cytoplasm)
   Genes: G_CUJ30102__46__1 [CUJ30102.1] or G_CUI36808__46__1 [CUI36808.1]

50. Fructose-1-phosphate kinase, EC 2.7.1.56
   D-Fructose 1-phosphate + ATP => H+ + ADP + D-Fructose 1,6-bisphosphate  (cytoplasm)

51. Trehalose-phosphatase, EC 3.1.3.12
   H2O + Alpha,alpha'-Trehalose 6-phosphate => Phosphate + Trehalose  (cytoplasm)
   Genes: G_CUI46149__46__1 [CUI46149.1]

52. 2,5-diketo-D-gluconate reductase
   H+ + 2,5-diketo-D-gluconate + NADPH => 2-Dehydro-L-gulonate + NADP+  (cytoplasm)
   Genes: G_CUI41103__46__1 [CUI41103.1] or G_CUJ46258__46__1 [CUJ46258.1]

53. 2-Dehydro-L-gulonate reductase to gluconate (NADPH)
   H+ + 2-Dehydro-L-gulonate + NADPH => D-Gluconate + NADP+  (cytoplasm)
   Genes: G_CUJ38808__46__1 [CUJ38808.1]

54. Gluconokinase, EC 2.7.1.12
   ATP + D-Gluconate => H+ + ADP + 6-Phospho-D-gluconate  (cytoplasm)

55. Phosphogluconate phosphatase
   6-Phospho-D-gluconate + H2O => Phosphate + D-Gluconate  (cytoplasm)
   Genes: G_CUI42532__46__1 [CUI42532.1]

56. 5-keto-D-gluconate 5-reductase
   NAD+ + D-Gluconate <=> H+ + 5-Dehydro-D-gluconate + NADH  (cytoplasm)
   Genes: G_CUI27217__46__1 [CUI27217.1] or G_CUI64113__46__1 [CUI64113.1]

57. 5-dehydro-D-gluconate reductase, EC 1.1.1.69
   H+ + 5-Dehydro-D-gluconate + NADPH => D-Gluconate + NADP+  (cytoplasm)
   Genes: G_CUI27217__46__1 [CUI27217.1]

58. L-indonate 5-dehydrogenase (NADP), EC 1.1.1.264
   H+ + 5-Dehydro-D-gluconate + NADPH => L-Idonate + NADP+  (cytoplasm)
   Genes: G_CUJ23677__46__1 [CUJ23677.1]

59. L-idonate 5-dehydrogenase, EC 1.1.1.264, 1.1.1.366
   H+ + 5-Dehydro-D-gluconate + NADH <=> L-Idonate + NAD+  (cytoplasm)
   Genes: G_CUJ23677__46__1 [CUJ23677.1]

60. 2-Dehydro-L-gulonate reductase to gluconate (NADH)
   H+ + 2-Dehydro-L-gulonate + NADH => NAD+ + D-Gluconate  (cytoplasm)
   Genes: G_CUJ38808__46__1 [CUJ38808.1]

61. 2-dehydro-L-gulonate reductase (NADPH)
   H+ + 2-Dehydro-L-gulonate + NADPH => L-Idonate + NADP+  (cytoplasm)
   Genes: G_CUJ38808__46__1 [CUJ38808.1]

62. 2-dehydro-L-gulonate reductase (NADH)
   H+ + 2-Dehydro-L-gulonate + NADH => L-Idonate + NAD+  (cytoplasm)
   Genes: G_CUJ38808__46__1 [CUJ38808.1]

63. L-arabinose isomerase, EC 5.3.1.4, 5.3.1.5
   L-Arabinose <=> L-Ribulose  (cytoplasm)

64. L-ribulokinase (L-ribulose), EC 2.7.1.16
   ATP + L-Ribulose => H+ + ADP + L-Ribulose 5-phosphate  (cytoplasm)

65. L-ribulose-phosphate 4-epimerase, EC 5.1.3.4
   L-Ribulose 5-phosphate <=> D-Xylulose 5-phosphate  (cytoplasm)
   Genes: G_CUJ50374__46__1 [CUJ50374.1]

66. L-ascorbate 6-phosphate lactonase, EC 3.1.1.-
   L-ascorbate-6-phosphate + H2O => 3-keto-L-gulonate-6-phosphate + H+  (cytoplasm)

67. 3-keto-L-gulonate 6-phosphate decarboxylase, EC 4.1.1.85
   3-keto-L-gulonate-6-phosphate + H+ => L-Xylulose 5-phosphate + CO2  (cytoplasm)

68. L-xylulose 5-phosphate 3-epimerase, EC 5.-.-.-, 5.1.3.22
   L-Xylulose 5-phosphate => L-Ribulose 5-phosphate  (cytoplasm)

69. 2-hydroxy-6-ketonona-2,4-dienedioic acid hydrolase, EC 3.7.1.14
   H2O + 2-Hydroxy-6-oxonona-2,4-diene-1,9-dioate => H+ + Succinate + 2-Oxopent-4-enoate  (cytoplasm)
   Genes: G_CUJ65763__46__1 [CUJ65763.1]

70. 2-oxopent-4-enoate hydratase, EC 4.2.1.80
   H2O + 2-Oxopent-4-enoate => 4-Hydroxy-2-oxopentanoate  (cytoplasm)
   Genes: G_CUI79273__46__1 [CUI79273.1] or G_CUJ12383__46__1 [CUJ12383.1]

71. 2-O-alpha-mannosyl-6-phosphate-D-glycerate hydrolase, EC 3.2.1.170
   2(alpha-D-Mannosyl-6-phosphate)-D-glycerate + H2O => (R)-Glycerate + D-Mannose 6-phosphate  (cytoplasm)
   Genes: G_CUI37815__46__1 [CUI37815.1]

72. Tartronate semialdehyde reductase, EC 1.1.1.60
   H+ + 2-Hydroxy-3-oxopropanoate + NADH <=> NAD+ + (R)-Glycerate  (cytoplasm)
   Genes: G_CUJ55955__46__1 [CUJ55955.1]

73. N-acetylmannosamine 6-phosphate epimerase, EC 5.1.3.9
   N-Acetyl-D-mannosamine 6-phosphate <=> N-Acetyl-D-glucosamine 6-phosphate  (cytoplasm)
   Genes: G_CUJ20950__46__1 [CUJ20950.1]

74. N-acetylglucosamine-6-phosphate deacetylase, EC 3.5.1.25
   N-Acetyl-D-glucosamine 6-phosphate + H2O => Acetate + D-Glucosamine 6-phosphate  (cytoplasm)

75. Glucosamine-6-phosphate deaminase, EC 3.5.99.6
   H2O + D-Glucosamine 6-phosphate => Ammonium + D-Fructose 6-phosphate  (cytoplasm)

76. Taurine dioxygenase, EC 1.14.11.17
   2-Oxoglutarate + O2 + Taurine => H+ + Sulfite + Aminoacetaldehyde + Succinate + CO2  (cytoplasm)
   Genes: G_CUI26177__46__1 [CUI26177.1]

77. Maltodextrin glucosidase (maltotriose), EC 3.2.1.20
   H2O + Maltotriose => Maltose + D-Glucose  (cytoplasm)
   Genes: G_CUJ60152__46__1 [CUJ60152.1]

78. D-glucose O-acetyltransferase, EC 2.3.1.79
   Acetyl-CoA + D-Glucose <=> 6-Acetyl-D-glucose + CoA  (cytoplasm)
   Genes: G_CUI89428__46__1 [CUI89428.1]

79. Amylomaltase (maltopentaose), EC 2.4.1.25
   Maltose + Maltopentaose => D-Glucose + Maltohexaose  (cytoplasm)
   Genes: G_CUJ33009__46__1 [CUJ33009.1]

80. Maltodextrin glucosidase (maltohexaose), EC 3.2.1.20
   Maltohexaose + H2O => D-Glucose + Maltopentaose  (cytoplasm)
   Genes: G_CUJ60152__46__1 [CUJ60152.1]

81. Maltodextrin glucosidase (maltopentaose), EC 3.2.1.20, 3.2.1.74
   Maltopentaose + H2O => D-Glucose + Maltotetraose  (cytoplasm)
   Genes: G_CUJ60152__46__1 [CUJ60152.1]

82. Amylomaltase (maltotetraose), EC 2.4.1.25
   Maltose + Maltotetraose => D-Glucose + Maltopentaose  (cytoplasm)
   Genes: G_CUJ33009__46__1 [CUJ33009.1]

83. Amylomaltase (maltohexaose), EC 2.4.1.25
   Maltose + Maltohexaose => D-Glucose + Maltoheptaose  (cytoplasm)
   Genes: G_CUJ33009__46__1 [CUJ33009.1]

84. Maltodextrin glucosidase (maltoheptaose), EC 3.2.1.20
   H2O + Maltoheptaose => D-Glucose + Maltohexaose  (cytoplasm)
   Genes: G_CUJ60152__46__1 [CUJ60152.1]

85. Amylomaltase (maltotriose), EC 2.4.1.25
   Maltose + Maltotriose => D-Glucose + Maltotetraose  (cytoplasm)
   Genes: G_CUJ33009__46__1 [CUJ33009.1]

86. Maltose O-acetyltransferase, EC 2.3.1.79
   Acetyl-CoA + Maltose <=> Acetyl-maltose + CoA  (cytoplasm)
   Genes: G_CUI89428__46__1 [CUI89428.1]

87. N-Acetylneuraminate lyase, EC 4.1.3.3
   N-Acetylneuraminate => N-Acetyl-D-mannosamine + Pyruvate  (cytoplasm)
   Genes: G_CUJ54444__46__1 [CUJ54444.1]

88. Malate decarboxylating oxidoreductase (decarboxylating), EC 1.1.1.83
   NAD+ + D-Malate => Pyruvate + NADH + CO2  (cytoplasm)
   Genes: G_CUJ57831__46__1 [CUJ57831.1]

89. UDPgalactose pyrophosphohydrolase, EC 3.6.1.45
   H2O + UDPgalactose => Alpha-D-Galactose 1-phosphate + 2 H+ + UMP  (periplasm)
   Genes: G_CUI31409__46__1 [CUI31409.1]

90. UDP-N-acetyl-D-glucosamine pyrophosphohydrolase (periplasm), EC 3.6.1.45
   H2O + UDP-N-acetyl-D-glucosamine => 2 H+ + N-Acetyl-D-glucosamine 1-phosphate + UMP  (periplasm)
   Genes: G_CUI31409__46__1 [CUI31409.1]

91. UDP-N-acetyl-D-galactosamine pyrophosphohydrolase (periplasm), EC 3.6.1.45
   H2O + UDP-N-acetyl-D-galactosamine => 2 H+ + N-Acetyl-D-galactosamine 1-phosphate + UMP  (periplasm)
   Genes: G_CUI31409__46__1 [CUI31409.1]

92. UDP-D-glucuronate pyrophosphohydrolase (periplasm)
   H2O + UDP-D-glucuronate => 2 H+ + D-Glucuronate 1-phosphate + UMP  (periplasm)
   Genes: G_CUI31409__46__1 [CUI31409.1]

93. Ribose 1-phosphokinase
   Alpha-D-Ribose 1-phosphate + ATP => H+ + D-Ribose 1,5-bisphosphate + ADP  (cytoplasm)

94. 3-keto-L-gulonate kinase, EC 2.7.1.53
   ATP + 3-Dehydro-L-gulonate => 3-keto-L-gulonate-6-phosphate + H+ + ADP  (cytoplasm)
   Genes: G_CUJ24870__46__1 [CUJ24870.1]

95. Allose kinase, EC 2.7.1.55
   D-Allose + ATP => H+ + ADP + D-Allose 6-phosphate  (cytoplasm)
   Genes: G_CUJ59913__46__1 [CUJ59913.1]

96. Allose 6-phosphate isomerase, EC 5.3.1.6
   D-Allose 6-phosphate <=> Allulose 6-phosphate  (cytoplasm)
   Genes: G_CUI53718__46__1 [CUI53718.1]

97. Methylmalonyl-CoA decarboxylase, EC 4.1.1.9, 4.1.1.41
   H+ + (S)-Methylmalonyl-CoA => Propanoyl-CoA + CO2  (cytoplasm)
   Genes: G_CUJ62687__46__1 [CUJ62687.1]

98. Glycerol 2-phosphate phosphatase (periplasmic), EC 3.1.3.19
   H2O + Glycerol 2-phosphate => Glycerol + Phosphate  (periplasm)
   Genes: G_CUI56882__46__1 [CUI56882.1]

99. Aldehyde dehydrogenase (propanal, NADP)
   NADP+ + H2O + Propanal => 2 H+ + Propionate (n-C3:0) + NADPH  (cytoplasm)
   Genes: G_CUI38238__46__1 [CUI38238.1] or G_CUJ17986__46__1 [CUJ17986.1] or G_CUJ17986__46__1 [CUJ17986.1] or G_CUJ17986__46__1 [CUJ17986.1] or G_CUI57754__46__1 [CUI57754.1] or G_CUJ48272__46__1 [CUJ48272.1] or G_CUJ51552__46__1 [CUJ51552.1] or G_CUI33898__46__1 [CUI33898.1] or G_CUI25886__46__1 [CUI25886.1]

100. 2-Oxobutanoate formate lyase, EC 2.3.1.54
   2-Oxobutanoate + CoA => Propanoyl-CoA + Formate  (cytoplasm)

101. Formyl-CoA Transferase, EC 2.8.3.16
   Oxalate + Formyl-CoA(4-) <=> Oxalyl-CoA + Formate  (cytoplasm)
   Genes: G_CUJ20997__46__1 [CUJ20997.1]

102. Oxalyl-CoA decarboxylase, EC 4.1.1.8
   H+ + Oxalyl-CoA => Formyl-CoA(4-) + CO2  (cytoplasm)
   Genes: G_CUJ60308__46__1 [CUJ60308.1]

103. 6-phospho-beta-glucosidase
   6-Phospho-beta-D-glucosyl-(1,4)-D-glucose + H2O => D-Glucose + D-Glucose 6-phosphate  (cytoplasm)

104. D(-)-tartrate dehydratase, EC 4.2.1.81
   D-tartrate => H2O + Oxaloacetate  (cytoplasm)
   Genes: G_CUJ59539__46__1 [CUJ59539.1]

105. L-galactonate oxidoreductase, EC 1.1.1.
   NAD+ + L-Galactonate => H+ + D-Tagaturonate + NADH  (cytoplasm)
   Genes: G_CUI47506__46__1 [CUI47506.1] or G_CUJ23677__46__1 [CUJ23677.1] or G_CUI84103__46__1 [CUI84103.1]

106. L-xylulokinase, EC 2.7.1.53
   ATP + L-Xylulose => H+ + L-Xylulose 5-phosphate + ADP  (cytoplasm)
   Genes: G_CUJ24870__46__1 [CUJ24870.1]

107. 3,5-cyclic-nucleotide phosphodiesterase
   Cyclic diguanosine monophosphate + H2O => H+ + 5-Phosphoguanylyl(3->5)guanosine  (cytoplasm)
   Genes: G_CUI35694__46__1 [CUI35694.1] or G_CUJ65549__46__1 [CUJ65549.1] or G_CUI42208__46__1 [CUI42208.1] or G_CUJ26239__46__1 [CUJ26239.1]

108. Aldehyde dehydrogenase (phenylacetaldehyde, NAD), EC 1.2.1.5, 1.2.1.39
   NAD+ + Phenylacetaldehyde + H2O <=> 2 H+ + Phenylacetic acid + NADH  (cytoplasm)
   Genes: G_CUJ57922__46__1 [CUJ57922.1]

109. Phenylacetate-CoA ligase, EC 6.2.1.30
   Phenylacetic acid + ATP + CoA => Phenylacetyl-CoA + Diphosphate + AMP  (cytoplasm)
   Genes: G_CUI57702__46__1 [CUI57702.1]

110. Phenylacetyl-CoA thioesterase
   Phenylacetyl-CoA + H2O => H+ + Phenylacetic acid + CoA  (cytoplasm)
   Genes: G_CUI57719__46__1 [CUI57719.1]

111. Ring 1,2-phenylacetyl-CoA epoxidase (NADPH)
   H+ + Phenylacetyl-CoA + O2 + NADPH => NADP+ + H2O + Ring 1,2-epoxyphenylacetyl-CoA  (cytoplasm)
   Genes: G_CUI57850__46__1 [CUI57850.1]

112. Ring 1,2-epoxyphenylacetyl-CoA isomerase (oxepin-CoA forming)
   Ring 1,2-epoxyphenylacetyl-CoA <=> 2-oxepin-2(3H)-ylideneacetyl-CoA  (cytoplasm)
   Genes: G_CUI57739__46__1 [CUI57739.1]

113. Oxepin-CoA hydrolase/ 3-oxo-5,6-dehydrosuberyl-CoA semialdehyde dehydrogenase (NADP+)
   NADP+ + 2 H2O + 2-oxepin-2(3H)-ylideneacetyl-CoA => 2 H+ + 3-oxo-5,6-dehydrosuberyl-CoA + NADPH  (cytoplasm)
   Genes: G_CUJ30310__46__1 [CUJ30310.1]

114. 3-oxo-5,6-dehydrosuberyl-CoA thiolase, EC 2.3.1.223
   3-oxo-5,6-dehydrosuberyl-CoA + CoA => Acetyl-CoA + 2,3-dehydroadipyl-CoA  (cytoplasm)
   Genes: G_CUI57739__46__1 [CUI57739.1] and G_CUJ10699__46__1 [CUJ10699.1]

115. 2,3-dehydroadipyl-CoA hydratase, EC 4.2.1.17
   H2O + 2,3-dehydroadipyl-CoA <=> (3S)-3-Hydroxyadipyl-CoA  (cytoplasm)
   Genes: G_CUJ20824__46__1 [CUJ20824.1] or G_CUJ20892__46__1 [CUJ20892.1] or G_CUJ26355__46__1 [CUJ26355.1] or G_CUJ59555__46__1 [CUJ59555.1] or G_CUI68405__46__1 [CUI68405.1] or G_CUJ65632__46__1 [CUJ65632.1] or G_CUJ64706__46__1 [CUJ64706.1] or G_CUJ07121__46__1 [CUJ07121.1] or G_CUJ29502__46__1 [CUJ29502.1] or G_CUJ28949__46__1 [CUJ28949.1] or G_CUI47561__46__1 [CUI47561.1]

116. 3-hydroxyadipyl-CoA dehydrogenase (NAD+), EC 1.1.1.35, 1.1.1.157
   NAD+ + (3S)-3-Hydroxyadipyl-CoA <=> H+ + 3-Oxoadipyl-CoA + NADH  (cytoplasm)
   Genes: G_CUJ31759__46__1 [CUJ31759.1] or G_CUJ65850__46__1 [CUJ65850.1] or G_CUJ21014__46__1 [CUJ21014.1] or G_CUJ65495__46__1 [CUJ65495.1] or G_CUJ29469__46__1 [CUJ29469.1] or G_CUJ62169__46__1 [CUJ62169.1]

117. Acetyl-CoA:acetoacetyl-CoA transferase, EC 2.8.3.9, 2.8.3.8
   Acetyl-CoA + Acetoacetate => Acetate + Acetoacetyl-CoA  (cytoplasm)
   Genes: G_CUI60277__46__1 [CUI60277.1] and G_CUI60263__46__1 [CUI60263.1]

118. Acetyl-CoA:butyrate-CoA transferase, EC 2.8.3.8
   Acetyl-CoA + Butyrate (n-C4:0) => Acetate + Butanoyl-CoA  (cytoplasm)
   Genes: G_CUI60277__46__1 [CUI60277.1] and G_CUI60263__46__1 [CUI60263.1]

119. Acetyl-CoA:hexanoate-CoA transferase, EC 2.8.3.8
   Acetyl-CoA + Hexanoate (n-C6:0) => Acetate + Hexanoyl-CoA (n-C6:0CoA)  (cytoplasm)
   Genes: G_CUI60277__46__1 [CUI60277.1] and G_CUI60263__46__1 [CUI60263.1]

120. D-xylonate dehydratase
   D-Xylonate <=> H2O + 2-dehydro-3-deoxy-D-arabinonate  (cytoplasm)
   Genes: G_CUJ55861__46__1 [CUJ55861.1]

121. 1-O-Methyl-Beta-D-glucuronidase
   1-O-methyl-Beta-D-glucuronate + H2O => D-Glucuronate + Methanol  (cytoplasm)

122. Glucuronate isomerase (D-glucuronate), EC 5.3.1.12
   D-Glucuronate <=> D-Fructuronate  (cytoplasm)

123. Mannonate oxidoreductase, EC 1.1.1.57
   NAD+ + D-Mannonate <=> H+ + D-Fructuronate + NADH  (cytoplasm)
   Genes: G_CUJ23809__46__1 [CUJ23809.1] or G_CUI38017__46__1 [CUI38017.1]

124. Myo-Inositol:oxygen oxidoreductase, EC 1.13.99.1
   O2 + Myo-Inositol <=> H+ + D-Glucuronate + H2O  (cytoplasm)

125. Glycerol-2-phosphate phosphatase, EC 3.1.3.19
   Glycerol 2-phosphate + H2O => Phosphate + Glycerol  (cytoplasm)
   Genes: G_CUJ53931__46__1 [CUJ53931.1]

126. 7-?-hydroxysteroid dehydrogenase
   NAD+ + Cholate c => H+ + 3?,12?-dihydroxy-7-oxo-5?-cholan-24-oate + NADH  (cytoplasm)
   Genes: G_CUJ66016__46__1 [CUJ66016.1]

127. Phenylhydantoinase
   Phenylhydantoin + H2O => Phenylureidoacetic acid  (cytoplasm)
   Genes: G_CUI35113__46__1 [CUI35113.1]

128. Hydroxyphenylacetyl-CoA thioesterase
   3,4-dihydroxyphenylacetyl-CoA + H2O => H+ + 3-4-Dihydroxyphenylacetate + CoA  (cytoplasm)
   Genes: G_CUI57719__46__1 [CUI57719.1]

129. Chito-oligosaccharide mono-deacetylase
   Diacetylchitobiose-6-phosphate + H2O => Acetate + N-monoacetylchitobiose 6'-phosphate  (cytoplasm)
   Genes: G_CUI59531__46__1 [CUI59531.1] or G_CUJ01292__46__1 [CUJ01292.1]

130. NADPH-dependent curcumin reductase
   H+ + Curcumin + NADPH => NADP+ + Dihydrocurcumin  (cytoplasm)
   Genes: G_CUI89779__46__1 [CUI89779.1]

131. NADPH-dependent dihydrocurcumin reductase
   H+ + NADPH + Dihydrocurcumin => NADP+ + Tetrahydrocurcumin  (cytoplasm)
   Genes: G_CUI89779__46__1 [CUI89779.1]

132. L-rhamnonate dehydratase
   L-rhamnonate <=> 2-dehydro-3-deoxy-L-rhamnonate + H2O  (cytoplasm)
   Genes: G_CUJ55456__46__1 [CUJ55456.1]

133. 3-Hydroxypropanal Dehydrogenase
   NAD+ + 3-Hydroxypropanal + H2O => 2 H+ + NADH + 3-Hydroxypropanoate  (cytoplasm)
   Genes: G_CUJ48272__46__1 [CUJ48272.1]

134. 3-Methylbutanoyl-CoA:(acceptor) 2,3-oxidoreductase, EC 1.3.8.4, 1.3.8.7, 1.3.99.10
   FAD + Isovaleryl-CoA => FADH2 + 3-Methylbut-2-enoyl-CoA  (cytoplasm)
   Genes: G_CUI28279__46__1 [CUI28279.1]

135. 2-hydroxy-6-ketononotrienedioate hydrolase, EC 3.7.1.14
   H2O + 2-hydroxy-6-ketononatrienedioate => H+ + Fumarate + 2-Oxopent-4-enoate  (cytoplasm)

136. 2-hydroxyethyldisulfide reductase
   2 Reduced glutathione + 2-hydroxyethyldisulfide => 2 Mercaptoethanol + Oxidized glutathione  (cytoplasm)
   Genes: G_CUI90873__46__1 [CUI90873.1]

137. ?-D-ribose 1-methylphosphonate 5-triphosphate synthase
   Methylphosphonic acid + ATP => ?-D-ribose-1-methylphosphonate-5-triphosphate + Adenine  (cytoplasm)
   Genes: G_CUI46782__46__1 [CUI46782.1]

138. RPnTP hydrolase
   ?-D-ribose-1-methylphosphonate-5-triphosphate + H2O => H+ + ?-D-ribose-1-methylphosphonate 5-phosphate + Diphosphate  (cytoplasm)
   Genes: G_CUI46847__46__1 [CUI46847.1]

139. Carbon-phosphorous lyase
   ?-D-ribose-1-methylphosphonate 5-phosphate => 5-phospho-?-D-ribose 1,2-cyclic phosphate + Methane  (cytoplasm)
   Genes: G_CUI46795__46__1 [CUI46795.1]

140. 3-phosphohydroxypyruvate phosphatase
   H2O + 3-Phosphohydroxypyruvate => Phosphate + Hydroxypyruvate  (cytoplasm)
   Genes: G_CUI57948__46__1 [CUI57948.1]

141. Hydroxypyruvate reductase (NADPH), EC 1.1.1.79, 1.1.1.81
   H+ + Hydroxypyruvate + NADPH => NADP+ + (R)-Glycerate  (cytoplasm)
   Genes: G_CUI26714__46__1 [CUI26714.1] or G_CUJ18748__46__1 [CUJ18748.1] or G_CUJ22455__46__1 [CUJ22455.1] or G_CUJ22836__46__1 [CUJ22836.1] or G_CUJ55994__46__1 [CUJ55994.1] or G_CUJ43598__46__1 [CUJ43598.1] or G_CUI82967__46__1 [CUI82967.1] or G_CUJ38808__46__1 [CUJ38808.1] or G_CUJ11896__46__1 [CUJ11896.1] or G_CUJ14197__46__1 [CUJ14197.1]

142. Hydroxypyruvate reductase (NADH), EC 1.1.1.26, 1.1.1.29, 1.1.1.81
   H+ + Hydroxypyruvate + NADH => NAD+ + (R)-Glycerate  (cytoplasm)
   Genes: G_CUI26714__46__1 [CUI26714.1] or G_CUJ18748__46__1 [CUJ18748.1] or G_CUJ22455__46__1 [CUJ22455.1] or G_CUJ22836__46__1 [CUJ22836.1] or G_CUJ55994__46__1 [CUJ55994.1] or G_CUJ43598__46__1 [CUJ43598.1] or G_CUI82967__46__1 [CUI82967.1] or G_CUJ38808__46__1 [CUJ38808.1] or G_CUJ11896__46__1 [CUJ11896.1] or G_CUJ14197__46__1 [CUJ14197.1]

143. Hydroxypyruvate isomerase, EC 5.3.1.22
   Hydroxypyruvate <=> 2-Hydroxy-3-oxopropanoate  (cytoplasm)
   Genes: G_CUI97785__46__1 [CUI97785.1] or G_CUI97785__46__1 [CUI97785.1]

144. 2-hydroxycyclohepta-1,4,6-triene-1-carboxyl-CoA thioesterase
   2-hydroxycyclohepta-1,4,6-triene-1-carboxyl-CoA + H2O => 2-hydroxycyclohepta-1,4,6-triene-1-carboxylate + CoA  (cytoplasm)
   Genes: G_CUI59956__46__1 [CUI59956.1]

145. 3-hydroxycinnamate hydroxylase, EC 1.14.13.127
   H+ + O2 + 3-hydroxycinnamic acid + NADH => 2,3-dihydroxicinnamic acid + NAD+ + H2O  (cytoplasm)
   Genes: G_CUJ59781__46__1 [CUJ59781.1]

146. 3-(3-hydroxy-phenyl)propionate hydroxylase, EC 1.14.13.127
   H+ + O2 + 3-(3-hydroxy-phenyl)propionate + NADH => 3-(2,3-Dihydroxyphenyl)propanoate + NAD+ + H2O  (cytoplasm)
   Genes: G_CUJ59781__46__1 [CUJ59781.1]

147. 1,3-propanediol dehydrogenase
   H+ + 3-Hydroxypropanal + NADPH <=> 1,3-Propanediol + NADP+  (cytoplasm)
   Genes: G_CUJ67858__46__1 [CUJ67858.1] or G_CUJ63270__46__1 [CUJ63270.1]

148. Galactonate dehydratase, EC 4.2.1.140, 4.2.1.6
   D-Galactonate => H2O + 2-Dehydro-3-deoxy-D-galactonate  (cytoplasm)
   Genes: G_CUI33655__46__1 [CUI33655.1]

149. 2-dehydro-3-deoxygalactonokinase, EC 2.7.1.58, 2.7.1.178
   ATP + 2-Dehydro-3-deoxy-D-galactonate => H+ + ADP + 2-Dehydro-3-deoxy-D-galactonate 6-phosphate  (cytoplasm)
   Genes: G_CUI33695__46__1 [CUI33695.1]

150. UDPglucose pyrophosphohydrolase, EC 3.6.1.8, 3.6.1.45, 3.6.1.9
   H2O + UDPglucose => 2 H+ + D-Glucose 1-phosphate + UMP  (periplasm)
   Genes: G_CUI92775__46__1 [CUI92775.1]

151. 2,5-diketo-D-gluconate reductase (NADH)
   H+ + 2,5-diketo-D-gluconate + NADH => NAD+ + 5-Dehydro-D-gluconate  (cytoplasm)
   Genes: G_CUJ38808__46__1 [CUJ38808.1]

152. Galactarate dehydratase, EC 4.2.1.42
   D-Galactarate => 5-Dehydro-4-deoxy-D-glucarate + H2O  (cytoplasm)
   Genes: G_CUI77044__46__1 [CUI77044.1]

153. 5-dehydro-4-deoxyglucarate aldolase, EC 4.1.2.20
   5-Dehydro-4-deoxy-D-glucarate => 2-Hydroxy-3-oxopropanoate + Pyruvate  (cytoplasm)
   Genes: G_CUJ11556__46__1 [CUJ11556.1]

154. 2,5-diketo-D-gluconate reductase (NADPH), EC 1.1.1.215
   H+ + 2,5-diketo-D-gluconate + NADPH => NADP+ + 5-Dehydro-D-gluconate  (cytoplasm)
   Genes: G_CUJ38808__46__1 [CUJ38808.1]

155. Galactitol-1-phosphate dehydrogenase, EC 1.1.1.251
   NAD+ + Galactitol 1-phosphate <=> H+ + D-Tagatose 6-phosphate + NADH  (cytoplasm)
   Genes: G_CUJ23677__46__1 [CUJ23677.1]

156. Altronate hydrolase, EC 4.2.1.7
   D-Altronate => 2-Dehydro-3-deoxy-D-gluconate + H2O  (cytoplasm)
   Genes: G_CUI77044__46__1 [CUI77044.1]

157. Phenylpropanoate Dioxygenase, EC 1.14.12.19
   H+ + O2 + Phenylpropanoate + NADH => NAD+ + Cis-3-(3-carboxyethyl)-3,5-cyclohexadiene-1,2-diol  (cytoplasm)
   Genes: G_CUI67343__46__1 [CUI67343.1] and G_CUJ26670__46__1 [CUJ26670.1] and G_CUI79316__46__1 [CUI79316.1]

158. 2,3-dihydroxyphenylpropionate dehydrogenase, EC 1.3.1.87
   NAD+ + Cis-3-(3-carboxyethyl)-3,5-cyclohexadiene-1,2-diol => H+ + 3-(2,3-Dihydroxyphenyl)propanoate + NADH  (cytoplasm)
   Genes: G_CUJ66016__46__1 [CUJ66016.1]

159. Cinnamate dioxygenase, EC 1.14.12.19
   H+ + O2 + Trans-Cinnamate + NADH => NAD+ + Cis-3-(3-carboxyethenyl)-3,5-cyclohexadiene-1,2-diol  (cytoplasm)
   Genes: G_CUI67343__46__1 [CUI67343.1] and G_CUJ26670__46__1 [CUJ26670.1] and G_CUI79316__46__1 [CUI79316.1]

160. 2,3-dihydroxycinnamate dehydrogenase, EC 1.3.1.87
   NAD+ + Cis-3-(3-carboxyethenyl)-3,5-cyclohexadiene-1,2-diol => H+ + 2,3-dihydroxicinnamic acid + NADH  (cytoplasm)
   Genes: G_CUJ66016__46__1 [CUJ66016.1]

161. 2 deoxyglucose 6 phosphatase, EC 3.1.3.68
   2 Deoxy D glucose 6 phosphate + H2O => Phosphate + 2 Deoxy D glucose  (cytoplasm)
   Genes: G_CUI71687__46__1 [CUI71687.1]

162. Erythrose-4-phosphate phosphatase
   D-Erythrose 4-phosphate + H2O => Phosphate + D-erythrose  (cytoplasm)
   Genes: G_CUI71687__46__1 [CUI71687.1]

163. Ribulose-5-Phosphate Phosphatase
   D-Ribulose 5-phosphate + H2O => D-Ribulose + Phosphate  (cytoplasm)
   Genes: G_CUI71687__46__1 [CUI71687.1]

164. D-fructose 1-phosphate phosphatase
   D-Fructose 1-phosphate + H2O => D-Fructose + Phosphate  (cytoplasm)
   Genes: G_CUI71687__46__1 [CUI71687.1]

165. Gamma-glutamyl-gamma-aminobutyric acid hydrolase, EC 3.5.1.94
   Gamma-glutamyl-gamma aminobutyric acid + H2O => L-Glutamate + 4-Aminobutanoate  (cytoplasm)

166. Gamma glutamyl putrescine synthase, EC 6.3.1.11
   ATP + L-Glutamate + Putrescine => H+ + ADP + Phosphate + Gamma-glutamyl-putrescine  (cytoplasm)
   Genes: G_CUI25892__46__1 [CUI25892.1]

167. Gamma glutamyl putrescine oxidase
   O2 + Gamma-glutamyl-putrescine + H2O => Ammonium + Hydrogen peroxide + Gamma-glutamyl-gamma-butyraldehyde  (cytoplasm)
   Genes: G_CUJ55362__46__1 [CUJ55362.1]

168. Gamma-glutamyl-gamma aminobutyric acid dehydrogenase, EC 1.2.1.-
   NADP+ + H2O + Gamma-glutamyl-gamma-butyraldehyde <=> Gamma-glutamyl-gamma aminobutyric acid + 2 H+ + NADPH  (cytoplasm)
   Genes: G_CUJ55420__46__1 [CUJ55420.1] or G_CUJ17986__46__1 [CUJ17986.1] or G_CUJ17986__46__1 [CUJ17986.1] or G_CUJ17986__46__1 [CUJ17986.1] or G_CUI57754__46__1 [CUI57754.1] or G_CUJ48272__46__1 [CUJ48272.1] or G_CUI33898__46__1 [CUI33898.1] or G_CUI25886__46__1 [CUI25886.1]